AGORA 1.03 Fusobacterium sp. 4_8: Lysine metabolism
Organism: Fusobacterium sp. 4_8
12 reactions and 5 genes.

1. 3-aminobutyryl-CoA ammonia-lyase (3ABUTCOAL)
   L-3-Aminobutyryl-CoA + H+ -> crotonoyl-CoA(4-) + Ammonium  (cytosol)

2. N-acetyl-L,L-diaminopimelate deacetylase (DAPDA), EC 3.5.1.47
   H2O + N6-Acetyl-LL-2,6-diaminoheptanedioate <-> LL-2,6-Diaminoheptanedioate + acetate  (cytosol)
   Genes: 469607.5.peg.1365

3. L-2-Amino-6-oxopimelate conversion to 2,3,4,5-Tetrahydrodipicolinate (spontaneous) (L2A6ODs)
   L-2-Amino-6-oxopimelate -> H2O + H+ + 2,3,4,5-Tetrahydrodipicolinate  (cytosol)

4. Lysine 2,3-aminomutase (EC 5.4.3.2) (LYSAM)
   L-lysinium(1+) <-> (3S)-3,6-Diaminohexanoate  (cytosol)
   Genes: 469607.5.peg.340

5. (3S)-3,6-Diaminohexanoate 5,6-aminomutase (36DAHXI)
   (3S)-3,6-Diaminohexanoate <-> (3S,5S)-3,5-Diaminocaproate  (cytosol)
   Genes: 469607.5.peg.343 or 469607.5.peg.344

6. L-3,5-diaminohexanoate dehydrogenase (35DACAPDH)
   (3S,5S)-3,5-Diaminocaproate + H2O + NAD+ <-> 3-keto-5-aminohexanoate + 2 H+ + NADH + Ammonium  (cytosol)

7. lysine decarboxylase (LYSDC), EC 4.1.1.18
   H+ + L-lysinium(1+) -> 1,5-Diaminopentane + CO2  (cytosol)
   Genes: 469607.5.peg.1504

8. Cadaverine aminotranferase (DAPAT)
   1,5-Diaminopentane + 2-Oxoglutarate -> L-glutamate(1-) + H2O + H+ + Piperideine  (cytosol)

9. 5-aminopentanoate:2-oxoglutarate aminotransferase (APTNAT), EC 2.6.1.48
   5-Aminopentanoate + 2-Oxoglutarate <-> L-glutamate(1-) + 5-Oxopentanoate  (cytosol)

10. glutarate-semialdehyde:NAD+ oxidoreductase (OXPTNDH), EC 1.2.1.20
   H2O + NAD+ + 5-Oxopentanoate <-> Glutarate + 2 H+ + NADH  (cytosol)

11. glutaryl-CoA synthetase (GLCOAS), EC 6.2.1.6
   ATP + CoA + Glutarate -> ADP + glutaryl-CoA(5-) + phosphate  (cytosol)

12. Piperideine dehydrogenase (PPRDNDH), EC 1.5.1
   2 H2O + NAD+ + Piperideine -> 5-Aminopentanoate + H+ + NADH  (cytosol)

Genes: 469607.5.peg.343, 469607.5.peg.344, 469607.5.peg.1365, 469607.5.peg.340, 469607.5.peg.1504